One subsystem of Duganella_sp_CF402_proteins_newids (pranjan77/syncom_tests), a genome-scale metabolic model of Duganella sp. CF402: 3 reactions and 2 genes.
The model file names no subsystems; reactions are grouped by the subsystem or pathway that their identifiers have in BiGG, VMH, KEGG or MetaCyc, so a group may be only a fragment of its pathway.

reaction | equation | compartment | EC | gene rule | PMID
Glyoxylate dehydrogenase | Glyoxylate + H2O + O2 → Hydrogen peroxide + H+ + Oxalate | cytosol | 1.2.3.5 | - | -
(3R)-3-Hydroxybutanoyl-CoA hydro-lyase | (R)-3-Hydroxybutyryl-CoA ⇌ Crotonoyl-CoA + H2O | cytosol | 4.2.1.55 | Duganella_sp_CF402_Ga0066743_2132 or Duganella_sp_CF402_Ga0066743_2133 | -
Serine-glyoxilate aminotransferase | Glyoxylate + L-Serine ⇌ Glycine + Hydroxypyruvate | cytosol | 2.6.1.45 | - | -

Subsystem: Glyoxylate and dicarboxylate metabolism